One subsystem of 1196189.3 (emmamglass/PATHGENN), a genome-scale metabolic model of Listeria monocytogenes serotype 1/2a str. 10-1046: 19 reactions and 29 genes.
The model file names no subsystems; reactions are grouped by the subsystem or pathway that their identifiers have in BiGG, VMH, KEGG or MetaCyc, so a group may be only a fragment of its pathway.
Gene identifiers with a prefix, such as mdv:C5Q96_00430, appear to be sequence matches in KEGG and can belong to other species.

- Pretyrosine + Oxaloacetate <=> Prephenate + L-Aspartate in the cytosol. L-arogenate:2-oxoglutarate aminotransferase (EC 2.6.1.57, 2.6.1.78), encoded by mdv:C5Q96_00430.
- H+ + Prephenate => H2O + CO2 + Phenylpyruvate in the cytosol. Prephenate Dehydratase (EC 4.2.1.51, 4.2.1.91), encoded by mmes:MMSR116_04655 or spt:SPA1000 or ror:RORB6_24320 or lmr:LMR479A_1629 or haa:A5892_18630.
- NAD + Prephenate => NADH + CO2 + p-hydroxyphenylpyruvate in the cytosol. Prephenate Dehydrogenase (EC 1.3.1.12), encoded by lmn:LM5578_2125.
- H2O + Phosphoenolpyruvate + D-Erythrose4-phosphate => DAHP + Phosphate in the cytosol. Dahpsyn-Rxn.N (EC 2.5.1.54, 4.1.2.15), encoded by lmo:lmo1600.
- DAHP => 5-Dehydroquinate + Phosphate in the cytosol. 3-Dehydroquinate-Synthase-Rxn.D (EC 4.2.3.4), encoded by lmn:LM5578_2128.
- 5-Dehydroquinate <=> H2O + 3-Dehydroshikimate in the cytosol. 3-DEHYDROQUINATE-DEHYDRATASE-RXN (EC 4.2.1.10), encoded by puv:PUV_21100 or lmo:lmo0491.
- Shikimate + NADP <=> 3-Dehydroshikimate + NADPH + H+ in the cytosol. Shikimate 5-Dehydrogenase (EC 1.1.1.25, 1.1.1.282), encoded by lmn:LM5578_2439 or puv:PUV_21100 or lmo:lmo0490 or lmo:lmo1490.
- H+ + Pretyrosine => H2O + CO2 + L-Phenylalanine in the cytosol. L-Arogenate hydro-lyase (decarboxylating) (EC 4.2.1.51, 4.2.1.91), encoded by mmes:MMSR116_04655 or spt:SPA1000 or ror:RORB6_24320 or lmr:LMR479A_1629 or haa:A5892_18630.
- ATP + Shikimate <=> ADP + H+ + 3-phosphoshikimate in the cytosol. ATP:shikimate 3-phosphotransferase (EC 2.7.1.71), encoded by lmn:LM5578_1949.
- 3-phosphoshikimate + Phosphoenolpyruvate => Phosphate + 5-O--1-Carboxyvinyl-3-phosphoshikimate in the cytosol. 3-Phosphoshikimate 1-Carboxyvinyltransferase (EC 2.5.1.19), encoded by emg:BBD33_02220 or lmom:IJ09_00215.
- 5-O--1-Carboxyvinyl-3-phosphoshikimate => Chorismate + Phosphate in the cytosol. Chorismate Synthase (EC 4.2.3.5), encoded by lmo:lmo1928.
- Chorismate => Prephenate in the cytosol. Chorismate Mutase (EC 5.4.99.5), encoded by lmo:lmo1600 or lmo:lmo1926.
- L-Glutamine + Chorismate => Pyruvate + L-Glutamate + H+ + Anthranilate in the cytosol. ANS (EC 4.1.3.27), encoded by lmn:LM5578_0110 or lmn:LM5578_1780 or lmn:LM5578_1779 or sen:SACE_5354.
- Anthranilate + PRPP => PPi + N-5-phosphoribosyl-anthranilate + H+ in the cytosol. ANPRT (EC 2.4.2.18), encoded by lmn:LM5578_1778 or daa:AKL17_1428.
- N-5-phosphoribosyl-anthranilate <=> 1-(2-carboxyphenylamino)-1-deoxyribulose 5-phosphate in the cytosol. Pra Isomerase (EC 5.3.1.24), encoded by lmo:lmo1629.
- 1-(2-carboxyphenylamino)-1-deoxyribulose 5-phosphate + H+ => Indoleglycerol phosphate + H2O + CO2 in the cytosol. 1-(2-Carboxyphenylamino)-1-deoxy-D-ribulose-5-phosphate (EC 4.1.1.48), encoded by lmn:LM5578_1777.
- Indoleglycerol phosphate <=> indol + Glyceraldehyde3-phosphate in the cytosol. (1S,2R)-1-C-(Indol-3-Yl)Glycerol 3-Phosphate D-Glyceraldehyde-3-Phosphate-Lyase (EC 4.1.2.8, 4.2.1.20), encoded by lmo:lmo1627 or lmo:lmo1628.
- L-Serine + indol => L-Tryptophan + H2O in the cytosol. L-Serine hydro-lyase (adding indoleglycerol-phosphate) (EC 4.2.1.122, 4.2.1.20), encoded by lmo:lmo1627 or lmo:lmo1628.
- NH3 + Chorismate => H2O + Pyruvate + H+ + Anthranilate in the cytosol. Chorismate Pyruvate-Lyase (Amino-Accepting; Anthranilate-Forming) (EC 4.1.3.27), encoded by lmn:LM5578_0110 or lmn:LM5578_1780 or lmn:LM5578_1779 or sen:SACE_5354.

Subsystem: Phenylalanine, tyrosine and tryptophan biosynthesis